One subsystem of filtered-Reactions.tbl (DriesClose/Validation-PaRMMoSaHN), a genome-scale metabolic model of an organism or community that the file does not name: 8 reactions and 2 genes.

1. sn-Glycerol-3-phosphate:NAD+ 2-oxidoreductase, EC 1.1.1.8
   H+ + NADH + Glycerone-phosphate => NAD + Glycerol-3-phosphate  (cytosol)
   Genes: KDHFCO_05840
   KEGG R00842; MetaNetX MNXR99876

2. glycerol-3-phosphate dehydrogenase (menaquinone 7), EC 1.1.5.3
   Glycerol-3-phosphate + Menaquinone 7 => Glycerone-phosphate + mql7  (cytosol)
   Genes: KDHFCO_05760

3. sn-glycerol 3-phosphate:ubiquinone-8 oxidoreductase, EC 1.1.5.3
   Glycerol-3-phosphate + Ubiquinone-8 => Glycerone-phosphate + Ubiquinol-8  (cytosol)
   Genes: KDHFCO_05760

4. glycerol-3-phosphate dehydrogenase (menaquinone-8), EC 1.1.5.3
   Glycerol-3-phosphate + Menaquinone 8 => Glycerone-phosphate + Menaquinol 8  (cytosol)
   Genes: KDHFCO_05760

5. anaerobic glycerol-3-phosphate dehydrogenase, EC 1.1.5.3
   Glycerol-3-phosphate + 2-Demethylmenaquinone 8 => Glycerone-phosphate + 2-Demethylmenaquinol 8  (cytosol)
   Genes: KDHFCO_05760

6. glycerol-3-phosphate dehydrogenase (methylmenaquinone 7), EC 1.1.5.3
   Glycerol-3-phosphate + methylmenaquinone 7 => Glycerone-phosphate + methymenaquinol 7  (cytosol)
   Genes: KDHFCO_05760

7. sn-glycerol 3-phosphate:ubiquinone oxidoreductase, EC 1.1.5.3
   Glycerol-3-phosphate + Q => Glycerone-phosphate + QH2  (cytosol)
   Genes: KDHFCO_05760

8. sn-glycerol 3-phosphate:quinone oxidoreductase, EC 1.1.5.3
   Glycerol-3-phosphate + Chinone => Glycerone-phosphate + Quinol  (cytosol)
   Genes: KDHFCO_05760

Subsystem: glycerol-3-phosphate shuttle